A KEGG organism pathway
Organism: Sinorhizobium terangae (Prokaryotes > Bacteria > Alphaproteobacteria > Sinorhizobium) (part 2 of 3)
Genes are placed on KEGG's reference pathway by orthology. The organism may not use every step.

## Reaction sequence 17 (genes listed for only part of it)
8) Isopentenyl diphosphate <=> Dimethylallyl diphosphate. Reaction R01123. No gene is listed for this step.

## Reaction sequence 18 (genes listed for only part of it)
1) L-Aspartate <=> 4-Phospho-L-aspartate. Reaction R00480 (QA637_13260), as in step 1 of reaction sequence 6.
2) 4-Phospho-L-aspartate <=> L-Aspartate 4-semialdehyde. Reaction R02291 (QA637_16565), as in step 2 of reaction sequence 6.
3) L-Aspartate 4-semialdehyde <=> (2S,4S)-4-Hydroxy-2,3,4,5-tetrahydrodipicolinate. L-Aspartate 4-semialdehyde + Pyruvate <=> (2S,4S)-4-Hydroxy-2,3,4,5-tetrahydrodipicolinate + H2O (R10147, EC 4.3.3.7). Catalysed by 4-hydroxy-tetrahydrodipicolinate synthase: dapA (QA637_03495), QA637_24935.
4) (2S,4S)-4-Hydroxy-2,3,4,5-tetrahydrodipicolinate <=> 2,3,4,5-Tetrahydrodipicolinate. 2,3,4,5-Tetrahydrodipicolinate + NAD+ + H2O <=> (2S,4S)-4-Hydroxy-2,3,4,5-tetrahydrodipicolinate + NADH + H+ (R04198, EC 1.17.1.8). Catalysed by 4-hydroxy-tetrahydrodipicolinate reductase: dapB (QA637_17525). Alternatively: 2,3,4,5-Tetrahydrodipicolinate + NADP+ + H2O <=> (2S,4S)-4-Hydroxy-2,3,4,5-tetrahydrodipicolinate + NADPH + H+ (R04199, EC 1.17.1.8). Catalysed by 4-hydroxy-tetrahydrodipicolinate reductase: dapB.
5) 2,3,4,5-Tetrahydrodipicolinate <=> LL-2,6-Diaminoheptanedioate. Reaction R07613. No gene is listed for this step.
6) LL-2,6-Diaminoheptanedioate <=> meso-2,6-Diaminoheptanedioate (R02735, EC 5.1.1.7). Catalysed by diaminopimelate epimerase: dapF (QA637_16090).
7) meso-2,6-Diaminoheptanedioate <=> L-Lysine. meso-2,6-Diaminoheptanedioate <=> L-Lysine + CO2 (R00451, EC 4.1.1.20). Catalysed by diaminopimelate decarboxylase: lysA (QA637_13445).

## Reaction sequence 19 (genes listed for only part of it)
1) L-Glutamyl-tRNA(Glu) <=> (S)-4-Amino-5-oxopentanoate. Reaction R04109. No gene is listed for this step.
2) (S)-4-Amino-5-oxopentanoate <=> 5-Aminolevulinate. Reaction R02272 (QA637_29155), as in step 3 of reaction sequence 15.
3) 5-Aminolevulinate <=> Porphobilinogen. Reaction R00036 (hemB), as in step 4 of reaction sequence 15.
4) Porphobilinogen <=> Hydroxymethylbilane. Reaction R00084 (hemC), as in step 5 of reaction sequence 15.
5) Hydroxymethylbilane <=> Uroporphyrinogen III. Reaction R03165 (QA637_15620), as in step 6 of reaction sequence 15.
6) Uroporphyrinogen III <=> Precorrin 2. 2 S-Adenosyl-L-methionine + Uroporphyrinogen III <=> 2 S-Adenosyl-L-homocysteine + Precorrin 2 (R03194, EC 2.1.1.107). Catalysed by uroporphyrin-III C-methyltransferase / precorrin-2 dehydrogenase / sirohydrochlorin ferrochelatase: cysG (QA637_05555), QA637_20385; uroporphyrin-III C-methyltransferase: cobA (QA637_08370).
7) Precorrin 2 <=> Sirohydrochlorin. Precorrin 2 + NAD+ <=> Sirohydrochlorin + NADH + H+ (R03947, EC 1.3.1.76). Catalysed by uroporphyrin-III C-methyltransferase / precorrin-2 dehydrogenase / sirohydrochlorin ferrochelatase: cysG, QA637_20385.
8) Sirohydrochlorin <=> Siroheme. Siroheme + 2 H+ <=> Fe2+ + Sirohydrochlorin (R02864, EC 4.99.1.4). Catalysed by uroporphyrin-III C-methyltransferase / precorrin-2 dehydrogenase / sirohydrochlorin ferrochelatase: cysG, QA637_20385.

## Reaction sequence 20 (genes listed for only part of it)
1) Chorismate <=> 4-Hydroxybenzoate. Reaction R01302. No gene is listed for this step.
2) 4-Hydroxybenzoate + all-trans-Polyprenyl diphosphate <=> 4-Hydroxy-3-polyprenylbenzoate. all-trans-Polyprenyl diphosphate + 4-Hydroxybenzoate <=> 4-Hydroxy-3-polyprenylbenzoate + Diphosphate (R05000, EC 2.5.1.39). Catalysed by 4-hydroxybenzoate polyprenyltransferase: ubiA (QA637_02395).
3) 4-Hydroxy-3-polyprenylbenzoate <=> 2-Polyprenylphenol. 2-Polyprenylphenol + CO2 <=> 4-Hydroxy-3-polyprenylbenzoate (R04985, EC 4.1.1.98). Catalysed by 4-hydroxy-3-polyprenylbenzoate decarboxylase: QA637_20045; flavin prenyltransferase: QA637_20050.
4) 2-Polyprenylphenol <=> 2-Polyprenyl-6-hydroxyphenol. 2-Polyprenylphenol + Prephenate + Acceptor <=> 2-Polyprenyl-6-hydroxyphenol + Phenylpyruvate + CO2 + Reduced acceptor (R13439, EC 1.97.1.15). Catalysed by 2-(all-trans-polyprenyl)phenol 6-hydroxylase (prephenate) UbiU: QA637_20035; 2-(all-trans-polyprenyl)phenol 6-hydroxylase (prephenate) UbiV: QA637_20030.
5) 2-Polyprenyl-6-hydroxyphenol <=> 2-Polyprenyl-6-methoxyphenol. 2-Polyprenyl-6-hydroxyphenol + S-Adenosyl-L-methionine <=> 2-Polyprenyl-6-methoxyphenol + S-Adenosyl-L-homocysteine (R08769, EC 2.1.1.222). Catalysed by 2-polyprenyl-6-hydroxyphenyl methylase / 3-demethylubiquinone-9 3-methyltransferase: ubiG (QA637_13275).
6) 2-Polyprenyl-6-methoxyphenol <=> 2-Methoxy-6-all-trans-polyprenyl-1,4-benzoquinol. 2-Polyprenyl-6-methoxyphenol + Prephenate + Acceptor <=> 2-Methoxy-6-all-trans-polyprenyl-1,4-benzoquinol + Phenylpyruvate + CO2 + Reduced acceptor (R13440, EC 1.97.1.15). Catalysed by 2-(all-trans-polyprenyl)phenol 6-hydroxylase (prephenate) UbiU: QA637_20035; 2-(all-trans-polyprenyl)phenol 6-hydroxylase (prephenate) UbiV: QA637_20030.
7) 2-Methoxy-6-all-trans-polyprenyl-1,4-benzoquinol <=> 5-Methoxy-2-methyl-3-(all-trans-polyprenyl)benzene-1,4-diol. S-Adenosyl-L-methionine + 2-Methoxy-6-all-trans-polyprenyl-1,4-benzoquinol <=> S-Adenosyl-L-homocysteine + 5-Methoxy-2-methyl-3-(all-trans-polyprenyl)benzene-1,4-diol (R09737, EC 2.1.1.201). Catalysed by demethylmenaquinone methyltransferase / 2-methoxy-6-polyprenyl-1,4-benzoquinol methylase: ubiE (QA637_18685).
8) 5-Methoxy-2-methyl-3-(all-trans-polyprenyl)benzene-1,4-diol <=> 3-Demethylubiquinol. 5-Methoxy-2-methyl-3-(all-trans-polyprenyl)benzene-1,4-diol + Prephenate + Acceptor <=> 3-Demethylubiquinol + Phenylpyruvate + CO2 + Reduced acceptor (R13441, EC 1.97.1.15). Catalysed by 2-(all-trans-polyprenyl)phenol 6-hydroxylase (prephenate) UbiU: QA637_20035; 2-(all-trans-polyprenyl)phenol 6-hydroxylase (prephenate) UbiV: QA637_20030.
9) 3-Demethylubiquinol <=> Ubiquinol. S-Adenosyl-L-methionine + 3-Demethylubiquinol <=> S-Adenosyl-L-homocysteine + Ubiquinol (R12657, EC 2.1.1.64). Catalysed by 2-polyprenyl-6-hydroxyphenyl methylase / 3-demethylubiquinone-9 3-methyltransferase: ubiG.

## Reaction sequence 21 (genes listed for only part of it)
1) Ammonia <=> L-Glutamine. ATP + L-Glutamate + Ammonia <=> ADP + Orthophosphate + L-Glutamine (R00253, EC 6.3.1.2). Catalysed by glutamine synthetase: QA637_01575, glnA (QA637_06325), QA637_11125, QA637_12915, glnA (QA637_26725), QA637_26870.
2) L-Glutamine <=> Carbamoyl phosphate. 2 ATP + L-Glutamine + HCO3- + H2O <=> 2 ADP + Orthophosphate + L-Glutamate + Carbamoyl phosphate (R00575, EC 6.3.5.5). Catalysed by carbamoyl-phosphate synthase large subunit: carB (QA637_06700), QA637_20655; carbamoyl-phosphate synthase small subunit: carA (QA637_11595).
3) Carbamoyl phosphate <=> L-Citrulline. Carbamoyl phosphate + L-Ornithine <=> Orthophosphate + L-Citrulline (R01398, EC 2.1.3.3). Catalysed by ornithine carbamoyltransferase: argF (QA637_00710), QA637_22305.
4) L-Citrulline <=> N-(L-Arginino)succinate. ATP + L-Citrulline + L-Aspartate <=> AMP + Diphosphate + N-(L-Arginino)succinate (R01954, EC 6.3.4.5). Catalysed by argininosuccinate synthase: QA637_16235.
5) N-(L-Arginino)succinate <=> L-Arginine. N-(L-Arginino)succinate <=> Fumarate + L-Arginine (R01086, EC 4.3.2.1). Catalysed by argininosuccinate lyase: argH (QA637_13435).
6) L-Arginine <=> CO2 + Ammonia. Reaction R13308. No gene is listed for this step.

## Reaction sequence 22 (genes listed for only part of it)
1) Dimethylallyl diphosphate + Isopentenyl diphosphate <=> Geranyl diphosphate. Dimethylallyl diphosphate + Isopentenyl diphosphate <=> Diphosphate + Geranyl diphosphate (R01658, EC 2.5.1.1). Catalysed by farnesyl diphosphate synthase: QA637_16340, QA637_30045.
2) Geranyl diphosphate + Isopentenyl diphosphate <=> trans,trans-Farnesyl diphosphate. Geranyl diphosphate + Isopentenyl diphosphate <=> Diphosphate + trans,trans-Farnesyl diphosphate (R02003, EC 2.5.1.10). Catalysed by farnesyl diphosphate synthase: QA637_16340, QA637_30045.
3) trans,trans-Farnesyl diphosphate + Isopentenyl diphosphate <=> Geranylgeranyl diphosphate. Reaction R02061. No gene is listed for this step.

## Further reactions
- Geranylgeranyl diphosphate <=> Prephytoene diphosphate. 2 Geranylgeranyl diphosphate <=> Diphosphate + Prephytoene diphosphate (R02065, EC 2.5.1.32). Catalysed by 15-cis-phytoene synthase: QA637_05910.
- Prephytoene diphosphate <=> 15-cis-Phytoene. Prephytoene diphosphate <=> Diphosphate + 15-cis-Phytoene (R04218, EC 2.5.1.32). Catalysed by 15-cis-phytoene synthase: QA637_05910.
- Acetyl-CoA <=> Acetoacetyl-CoA. 2 Acetyl-CoA <=> CoA + Acetoacetyl-CoA (R00238, EC 2.3.1.9). Catalysed by acetyl-CoA C-acetyltransferase: QA637_00795, QA637_02505, QA637_14875, QA637_16315, QA637_24310, QA637_29520, QA637_29690.
- trans-Anhydromevalonate 5-phosphate <=> Isopentenyl phosphate. trans-Anhydromevalonate 5-phosphate <=> Isopentenyl phosphate + CO2 (R12895, EC 4.1.1.126). Catalysed by flavin prenyltransferase: QA637_20050.
- (5S,6S)-6-Amino-5-hydroxycyclohexa-1,3-diene-1-carboxylate <=> (1R,6S)-6-Amino-5-oxocyclohex-2-ene-1-carboxylate (R09707, EC 5.3.3.17). Catalysed by trans-2,3-dihydro-3-hydroxyanthranilate isomerase: QA637_09860, QA637_14020.
- Demethylmenaquinol <=> Menaquinol. Demethylmenaquinol + S-Adenosyl-L-methionine <=> Menaquinol + S-Adenosyl-L-homocysteine (R09736, EC 2.1.1.163). Catalysed by demethylmenaquinone methyltransferase / 2-methoxy-6-polyprenyl-1,4-benzoquinol methylase: ubiE.
- 2-Polyprenyl-6-methoxyphenol <=> 2-Methoxy-6-all-trans-polyprenyl-1,4-benzoquinol. 2-Polyprenyl-6-methoxyphenol + Oxygen <=> 2-Methoxy-6-all-trans-polyprenyl-1,4-benzoquinol + H2O (R12658, EC 1.14.13.-). Catalysed by 2-octaprenyl-6-methoxyphenol hydroxylase: QA637_06190, QA637_15960.
- D-Fructose 6-phosphate <=> D-Mannose 6-phosphate. D-Mannose 6-phosphate <=> D-Fructose 6-phosphate (R00772, EC 5.3.1.8). Catalysed by mannose-6-phosphate isomerase: pmi (QA637_15170).
- L-Galactose <=> L-Galactono-1,4-lactone. L-Galactose + NAD+ <=> L-Galactono-1,4-lactone + NADH + H+ (R07675, EC 1.1.1.122). Catalysed by D-threo-aldose 1-dehydrogenase: QA637_16795.
- Glycine <=> 5-Aminolevulinate. Succinyl-CoA + Glycine <=> 5-Aminolevulinate + CoA + CO2 (R00830, EC 2.3.1.37). Catalysed by 5-aminolevulinate synthase: hemA (QA637_15210).
- Anthraniloyl-CoA <=> 2-Methylquinolin-4-ol. Anthraniloyl-CoA + 2 Malonyl-CoA <=> 2-Methylquinolin-4-ol + 3 CO2 + 3 CoA (R12049, EC 2.3.1.-). Catalysed by acyl carrier protein: QA637_03850.
- Indoleglycerol phosphate <=> Indole. Indoleglycerol phosphate <=> Indole + D-Glyceraldehyde 3-phosphate (R02340, EC 4.2.1.20). Catalysed by tryptophan synthase alpha chain: trpA; tryptophan synthase beta chain: trpB.
- L-Methionine <=> S-Adenosyl-L-methionine. Orthophosphate + Diphosphate + S-Adenosyl-L-methionine <=> ATP + L-Methionine + H2O (R00177, EC 2.5.1.6). Catalysed by S-adenosylmethionine synthetase: metK (QA637_00240).
- Phosphoenolpyruvate <=> 3-Phosphonopyruvate (R00661, EC 5.4.2.9). Catalysed by phosphoenolpyruvate phosphomutase: aepX (QA637_30210).
- L-Tryptophan <=> Tryptamine. L-Tryptophan <=> Tryptamine + CO2 (R00685, EC 4.1.1.105, 4.1.1.28). Catalysed by aromatic-L-amino-acid/L-tryptophan decarboxylase: QA637_16770.
- L-Arogenate <=> L-Phenylalanine. L-Arogenate <=> L-Phenylalanine + H2O + CO2 (R00691, EC 4.2.1.51). Catalysed by prephenate dehydratase: QA637_17840.
- 3-Dehydroshikimate <=> 3,4-Dihydroxybenzoate. 3-Dehydroshikimate <=> 3,4-Dihydroxybenzoate + H2O (R01627, EC 4.2.1.118). Catalysed by 3-dehydroshikimate dehydratase: QA637_20345.
- L-Glutamate + L-Cysteine => gamma-L-Glutamyl-L-cysteine. ATP + L-Glutamate + L-Cysteine <=> ADP + Orthophosphate + gamma-L-Glutamyl-L-cysteine (R00894, EC 6.3.2.2). Catalysed by glutamate---cysteine ligase: QA637_01870.
- trans,trans-Farnesyl diphosphate <=> di-trans,poly-cis-Undecaprenyl diphosphate. trans,trans-Farnesyl diphosphate + 8 Isopentenyl diphosphate <=> di-trans,poly-cis-Undecaprenyl diphosphate + 8 Diphosphate (R06447, EC 2.5.1.31). Catalysed by undecaprenyl diphosphate synthase: QA637_05705.
- trans,trans-Farnesyl diphosphate <=> all-trans-Octaprenyl diphosphate. trans,trans-Farnesyl diphosphate + 5 Isopentenyl diphosphate <=> all-trans-Octaprenyl diphosphate + 5 Diphosphate (R09248, EC 2.5.1.90). Catalysed by octaprenyl-diphosphate synthase: QA637_02290.
- Acyl-carrier protein + Malonyl-CoA <=> Malonyl-[acyl-carrier protein]. Malonyl-CoA + Acyl-carrier protein <=> CoA + Malonyl-[acyl-carrier protein] (R01626, EC 2.3.1.39). Catalysed by [acyl-carrier-protein] S-malonyltransferase: fabD (QA637_03840).
- Acetyl-CoA <=> Malonyl-CoA. ATP + Acetyl-CoA + HCO3- <=> ADP + Orthophosphate + Malonyl-CoA (R00742, EC 6.4.1.2). Catalysed by acetyl-CoA carboxylase, biotin carboxylase subunit: accC (QA637_04770); acetyl-CoA carboxylase carboxyl transferase subunit alpha: QA637_13605; acetyl-CoA carboxylase carboxyl transferase subunit beta: accD (QA637_16860); acetyl-CoA carboxylase biotin carboxyl carrier protein: accB (QA637_04775).
- Acetaldehyde <=> Acetate. Acetaldehyde + NAD+ + H2O <=> Acetate + NADH + H+ (R00710, EC 1.2.1.3). Catalysed by aldehyde dehydrogenase (NAD+): QA637_12895, QA637_24710, QA637_25485.
- Acetate <=> Acetyl-CoA. ATP + Acetate + CoA <=> AMP + Diphosphate + Acetyl-CoA (R00235, EC 6.2.1.1). Catalysed by acetyl-CoA synthetase: QA637_13350, acs (QA637_16620), acs (QA637_25140).
- cis-beta-D-Glucosyl-2-hydroxycinnamate <=> cis-2-Hydroxycinnamate. cis-beta-D-Glucosyl-2-hydroxycinnamate + H2O <=> cis-2-Hydroxycinnamate + D-Glucose (R04998, EC 3.2.1.21). Catalysed by beta-glucosidase: QA637_14650.
- Acetaldehyde <=> Acetate. Acetaldehyde + NADP+ + H2O <=> Acetate + NADPH + H+ (R00711, EC 1.2.1.-). Catalysed by aldehyde dehydrogenase: QA637_11775.
- Malonyl-CoA <=> Dodecanoyl-[acyl-carrier protein]. Malonyl-CoA + Acetyl-CoA <=> Dodecanoyl-[acyl-carrier protein] (R11671). Catalysed by 3-oxoacyl-[acyl-carrier protein] reductase: fabG (QA637_03845), QA637_15310, QA637_18660; enoyl-[acyl-carrier protein] reductase I: fabI (QA637_02570), fabI (QA637_17955), fabI (QA637_24135); [acyl-carrier-protein] S-malonyltransferase: fabD.
- L-Aspartate <=> Oxaloacetate. L-Aspartate + 2-Oxoglutarate <=> Oxaloacetate + L-Glutamate (R00355, EC 2.6.1.1). Catalysed by aspartate aminotransferase: QA637_11620, QA637_16445, QA637_30215.
- Oxaloacetate <=> Phosphoenolpyruvate. ATP + Oxaloacetate <=> ADP + Phosphoenolpyruvate + CO2 (R00341, EC 4.1.1.49). Catalysed by phosphoenolpyruvate carboxykinase (ATP): QA637_16930.
- Phosphoenolpyruvate + Glycerone <=> Pyruvate + Glycerone phosphate (R01012, EC 2.7.1.121). Catalysed by phosphoenolpyruvate---glycerone phosphotransferase subunit DhaK: QA637_19635, dhaK (QA637_21740).
- Pyruvate <=> Phosphoenolpyruvate. ATP + Pyruvate <=> ADP + Phosphoenolpyruvate (R00200, EC 2.7.1.40). Catalysed by pyruvate kinase: pyk (QA637_14140).
- Pyruvate <=> Acetyl-CoA. Pyruvate + CoA + NAD+ <=> Acetyl-CoA + CO2 + NADH + H+ (R00209, EC 1.2.1.104). Catalysed by pyruvate dehydrogenase E1 component subunit alpha: pdhA (QA637_05440); pyruvate dehydrogenase E1 component subunit beta: QA637_05445; dihydrolipoyl dehydrogenase: lpdA; pyruvate dehydrogenase E2 component (dihydrolipoyllysine-residue acetyltransferase): QA637_05450.
- 4-Coumarate <=> 4-Hydroxystyrene. 4-Coumarate <=> 4-Hydroxystyrene + CO2 (R02952, EC 4.1.1.102). Catalysed by flavin prenyltransferase: QA637_20050.
- Sinapyl alcohol <=> Syringyl lignin (R03919, EC 1.11.1.21). Catalysed by catalase-peroxidase: katG (QA637_28165).
- 3,4-Dihydroxy-L-phenylalanine <=> Dopamine. 3,4-Dihydroxy-L-phenylalanine <=> Dopamine + CO2 (R02080, EC 4.1.1.28). Catalysed by aromatic-L-amino-acid/L-tryptophan decarboxylase: QA637_16770.
- L-Tyrosine <=> 3-(4-Hydroxyphenyl)pyruvate. L-Tyrosine + 2-Oxoglutarate <=> 3-(4-Hydroxyphenyl)pyruvate + L-Glutamate (R00734, EC 2.6.1.1, 2.6.1.57, 2.6.1.9). Catalysed by aspartate aminotransferase: QA637_11620, QA637_16445, QA637_30215; histidinol-phosphate aminotransferase: QA637_03455, hisC; aromatic-amino-acid transaminase: tatA.
- L-Tyrosine <=> Tyramine. L-Tyrosine <=> Tyramine + CO2 (R00736, EC 4.1.1.28). Catalysed by aromatic-L-amino-acid/L-tryptophan decarboxylase: QA637_16770.
- Coniferyl alcohol <=> Guaiacyl lignin (R02596, EC 1.11.1.21). Catalysed by catalase-peroxidase: katG.
- 4-Coumaryl alcohol <=> p-Hydroxyphenyl lignin (R04007, EC 1.11.1.21). Catalysed by catalase-peroxidase: katG.
- Dimethylallyl diphosphate <=> tRNA containing 6-isopentenyladenosine. Dimethylallyl diphosphate + tRNA adenine <=> Diphosphate + tRNA containing 6-isopentenyladenosine (R01122, EC 2.5.1.75). Catalysed by tRNA dimethylallyltransferase: miaA (QA637_10620).
- Dimethylallyl diphosphate <=> 1-Hydroxy-2-methyl-2-butenyl 4-diphosphate. Dimethylallyl diphosphate + 2 Oxidized ferredoxin + H2O <=> 1-Hydroxy-2-methyl-2-butenyl 4-diphosphate + 2 Reduced ferredoxin + 2 H+ (R08210, EC 1.17.7.4). Catalysed by 4-hydroxy-3-methylbut-2-en-1-yl diphosphate reductase: ispH.
- Menaquinone <=> Menaquinol. Menaquinone + H+ + NADH <=> Menaquinol + NAD+ (R02964, EC 1.6.5.2). Catalysed by NAD(P)H dehydrogenase (quinone): QA637_26930; NAD(P)H dehydrogenase (quinone): wrbA (QA637_06350); NAD(P)H dehydrogenase (quinone): QA637_10395.
- Isochorismate <=> Salicylate. Isochorismate <=> Salicylate + Pyruvate (R06602, EC 4.2.99.21). Catalysed by isochorismate pyruvate lyase: QA637_00910.
- Phylloquinol <=> Phylloquinone. Phylloquinone + NADH + H+ <=> Phylloquinol + NAD+ (R03816, EC 1.6.5.2). Catalysed by NAD(P)H dehydrogenase (quinone): QA637_26930; NAD(P)H dehydrogenase (quinone): wrbA; NAD(P)H dehydrogenase (quinone): QA637_10395.
- 2-Oxoglutarate <=> Succinyl-CoA. 2-Oxoglutarate + CoA + NAD+ <=> Succinyl-CoA + CO2 + NADH + H+ (R08549, EC 1.2.1.105). Catalysed by 2-oxoglutarate dehydrogenase E1 component: QA637_15530; dihydrolipoyl dehydrogenase: lpdA; 2-oxoglutarate dehydrogenase E2 component (dihydrolipoamide succinyltransferase): odhB (QA637_15525).
- L-Glutamate <=> 2-Oxoglutarate. 2 L-Glutamate + NADP+ <=> L-Glutamine + 2-Oxoglutarate + NADPH + H+ (R00114, EC 1.4.1.13). Catalysed by glutamate synthase (NADPH) large chain: gltB (QA637_14260); glutamate synthase (NADPH) small chain: QA637_14255.
- L-Glutamate <=> L-Glutamyl 5-phosphate. ATP + L-Glutamate <=> ADP + L-Glutamyl 5-phosphate (R00239, EC 2.7.2.11). Catalysed by glutamate 5-kinase: proB (QA637_15815).
- L-Glutamate <=> N-Acetyl-L-glutamate. Acetyl-CoA + L-Glutamate <=> CoA + N-Acetyl-L-glutamate (R00259, EC 2.3.1.1). Catalysed by glutamate N-acetyltransferase / amino-acid N-acetyltransferase: argJ (QA637_13325).
- N-Acetyl-L-glutamate <=> N-Acetyl-L-glutamate 5-phosphate. ATP + N-Acetyl-L-glutamate <=> ADP + N-Acetyl-L-glutamate 5-phosphate (R02649, EC 2.7.2.8). Catalysed by acetylglutamate kinase: argB (QA637_00385).
- Uroporphyrinogen I <=> Coproporphyrinogen I. Uroporphyrinogen I <=> Coproporphyrinogen I + 4 CO2 (R04972, EC 4.1.1.37). Catalysed by uroporphyrinogen decarboxylase: hemE.
- Heme <=> Heme O. Heme + H2O + trans,trans-Farnesyl diphosphate <=> Heme O + Diphosphate (R07411, EC 2.5.1.141). Catalysed by heme o synthase: QA637_02620.
- Heme O <=> Heme A. Heme O + H2O + 2 Acceptor <=> Heme A + 2 Reduced acceptor (R07412, EC 1.17.99.9). Catalysed by heme a synthase: QA637_04330.
- Heme <=> Biliverdin-IX-delta. Heme + 3 Reduced acceptor + 3 Oxygen <=> Biliverdin-IX-delta + CO + Fe2+ + 3 Acceptor + 3 H2O (R11816, EC 1.14.99.58). Catalysed by heme oxygenase (biliverdin-IX-beta and delta-forming): QA637_12010.
- 3-Phospho-D-glycerate <=> 3-Phospho-D-glyceroyl phosphate. ATP + 3-Phospho-D-glycerate <=> ADP + 3-Phospho-D-glyceroyl phosphate (R01512, EC 2.7.2.3). Catalysed by phosphoglycerate kinase: QA637_14010.
- 3-Phospho-D-glycerate <=> 3-Phosphonooxypyruvate. 3-Phospho-D-glycerate + NAD+ <=> 3-Phosphonooxypyruvate + NADH + H+ (R01513, EC 1.1.1.95). Catalysed by D-3-phosphoglycerate dehydrogenase / 2-oxoglutarate reductase: serA (QA637_13810).
- L-Serine <=> Pyruvate. L-Serine <=> Pyruvate + Ammonia (R00220, EC 4.3.1.17, 4.3.1.19). Catalysed by L-serine dehydratase: QA637_05230; threonine dehydratase: ilvA (QA637_06445), eutB (QA637_24545), QA637_25560.
- L-Serine <=> O-Phospho-L-serine. O-Phospho-L-serine + H2O <=> L-Serine + Orthophosphate (R00582, EC 3.1.3.3). Catalysed by phosphoserine phosphatase: serB (QA637_10625).
- O-Phospho-L-serine <=> 3-Phosphonooxypyruvate. O-Phospho-L-serine + 2-Oxoglutarate <=> 3-Phosphonooxypyruvate + L-Glutamate (R04173, EC 2.6.1.52). Catalysed by phosphoserine aminotransferase: QA637_13815.
- L-Cystathionine <=> L-Homocysteine. L-Cystathionine + H2O <=> L-Homocysteine + Ammonia + Pyruvate (R01286, EC 4.4.1.13). Catalysed by cysteine-S-conjugate beta-lyase: QA637_05605, QA637_28285; cysteine-S-conjugate beta-lyase: QA637_28965.
- L-Homocysteine <=> L-Methionine. 5-Methyltetrahydrofolate + L-Homocysteine <=> Tetrahydrofolate + L-Methionine (R00946, EC 2.1.1.13). Catalysed by 5-methyltetrahydrofolate--homocysteine methyltransferase: bmt (QA637_08445), QA637_08535, metH (QA637_15165).
- 2-(2'-Methylthio)ethylmalic acid <=> 3-(2'-Methylthio)ethylmalic acid (R08620, EC 4.2.1.170). Catalysed by 3-isopropylmalate/(R)-2-methylmalate dehydratase large subunit: leuC.
- 2-Oxo-5-methylthiopentanoic acid <=> Homomethionine. 2-Oxo-5-methylthiopentanoic acid + L-Amino acid <=> Homomethionine + 2-Oxo acid (R08622, EC 2.6.1.-). Catalysed by branched-chain amino acid aminotransferase: QA637_03035, QA637_11680.
- D-Glycerate <=> 2-Phospho-D-glycerate. D-Glycerate + ATP <=> 2-Phospho-D-glycerate + ADP (R08572, EC 2.7.1.165). Catalysed by glycerate 2-kinase: QA637_16460, QA637_24780.
- 2-Phospho-D-glycerate <=> Phosphoenolpyruvate. 2-Phospho-D-glycerate <=> Phosphoenolpyruvate + H2O (R00658, EC 4.2.1.11). Catalysed by enolase 1/2/3: eno (QA637_05430).
- 2-Phospho-D-glycerate <=> 3-Phospho-D-glycerate (R01518, EC 5.4.2.11, 5.4.2.12). Catalysed by 2,3-bisphosphoglycerate-dependent phosphoglycerate mutase: QA637_17530; 2,3-bisphosphoglycerate-independent phosphoglycerate mutase: gpmI (QA637_23055).
- Ammonia <=> Carbamoyl phosphate. ATP + Ammonia + HCO3- <=> ADP + Carbamoyl phosphate + H2O (R00150, EC 2.7.2.2). Catalysed by carbamate kinase: arcC (QA637_22310).
- Ammonia <=> L-Glutamine. L-Glutamine + H2O <=> L-Glutamate + Ammonia (R00256, EC 3.5.1.2, 6.3.5.5). Catalysed by glutaminase: QA637_07520; carbamoyl-phosphate synthase large subunit: carB, QA637_20655; carbamoyl-phosphate synthase small subunit: carA; phosphoribosylformylglycinamidine synthase subunit PurQ / glutaminase: purQ (QA637_07440).
- L-Proline <=> (S)-1-Pyrroline-5-carboxylate. L-Proline + NAD+ <=> (S)-1-Pyrroline-5-carboxylate + NADH + H+ (R01248, EC 1.5.1.2). Catalysed by pyrroline-5-carboxylate reductase: proC (QA637_11710), QA637_28205.
- L-Proline <=> (S)-1-Pyrroline-5-carboxylate. L-Proline + NADP+ <=> (S)-1-Pyrroline-5-carboxylate + NADPH + H+ (R01251, EC 1.5.1.2). Catalysed by pyrroline-5-carboxylate reductase: proC, QA637_28205.
- L-Proline <=> (S)-1-Pyrroline-5-carboxylate. L-Proline + Quinone <=> (S)-1-Pyrroline-5-carboxylate + Hydroquinone (R01253, EC 1.5.5.2). Catalysed by RHH-type transcriptional regulator, proline utilization regulon repressor / proline dehydrogenase / delta 1-pyrroline-5-carboxylate dehydrogenase: putA (QA637_00510).
- ATP + Glycerol <=> ADP + sn-Glycerol 3-phosphate (R00847, EC 2.7.1.30). Catalysed by glycerol kinase: glpK (QA637_12090).
- Links D-Glyceraldehyde and D-Glycerate. D-Glyceraldehyde + NAD+ + H2O <=> D-Glycerate + NADH + H+ (R01752, EC 1.2.1.3). Catalysed by aldehyde dehydrogenase (NAD+): QA637_12895, QA637_24710, QA637_25485.
- CDP-diacylglycerol <=> Phosphatidylserine. CDP-diacylglycerol + L-Serine <=> CMP + Phosphatidylserine (R01800, EC 2.7.8.8). Catalysed by CDP-diacylglycerol---serine O-phosphatidyltransferase: QA637_03760, QA637_30225.
- Phosphatidylserine <=> Phosphatidylethanolamine. Phosphatidylserine <=> Phosphatidylethanolamine + CO2 (R02055, EC 4.1.1.65). Catalysed by phosphatidylserine decarboxylase: QA637_03755.
- Phosphatidate <=> CDP-diacylglycerol. CTP + Phosphatidate <=> Diphosphate + CDP-diacylglycerol (R01799, EC 2.7.7.41). Catalysed by phosphatidate cytidylyltransferase: QA637_05710, QA637_09975.
- CDP-diacylglycerol <=> Phosphatidylcholine. CDP-diacylglycerol + Choline <=> CMP + Phosphatidylcholine (R05794, EC 2.7.8.24). Catalysed by phosphatidylcholine synthase: pcs (QA637_06195).
- Phosphatidate <=> 1-Acyl-sn-glycerol 3-phosphate. Phosphatidate + CoA <=> 1-Acyl-sn-glycerol 3-phosphate + Acyl-CoA (R02241, EC 2.3.1.51). Catalysed by 1-acyl-sn-glycerol-3-phosphate acyltransferase: QA637_13490.
- 1,2-Diacyl-sn-glycerol <=> Phosphatidate. ATP + 1,2-Diacyl-sn-glycerol <=> ADP + Phosphatidate (R02240, EC 2.7.1.107). Catalysed by diacylglycerol kinase (ATP): QA637_08000.
- Phosphatidylethanolamine <=> Phosphatidyl-N-methylethanolamine. S-Adenosyl-L-methionine + Phosphatidylethanolamine <=> S-Adenosyl-L-homocysteine + Phosphatidyl-N-methylethanolamine (R02056, EC 2.1.1.17). Catalysed by phosphatidylethanolamine/phosphatidyl-N-methylethanolamine N-methyltransferase: QA637_18495.
- Phosphatidyl-N-methylethanolamine <=> Phosphatidyl-N-dimethylethanolamine. S-Adenosyl-L-methionine + Phosphatidyl-N-methylethanolamine <=> S-Adenosyl-L-homocysteine + Phosphatidyl-N-dimethylethanolamine (R03424, EC 2.1.1.71). Catalysed by phosphatidylethanolamine/phosphatidyl-N-methylethanolamine N-methyltransferase: QA637_18495.
- Phosphatidyl-N-dimethylethanolamine <=> Phosphatidylcholine. S-Adenosyl-L-methionine + Phosphatidyl-N-dimethylethanolamine <=> S-Adenosyl-L-homocysteine + Phosphatidylcholine (R01320, EC 2.1.1.71). Catalysed by phosphatidylethanolamine/phosphatidyl-N-methylethanolamine N-methyltransferase: QA637_18495.
- ADP <=> ATP. ATP + NDP <=> ADP + Nucleoside triphosphate (R00331, EC 2.7.4.6). Catalysed by nucleoside-diphosphate kinase: ndk (QA637_03955).

Name of this pathway: Biosynthesis of secondary metabolites - Sinorhizobium terangae
KEGG pathway steg01110
